GCA_001025215.1 (dienerlab/2026_strain_course): staphylopine biosynthesis
Organism: an organism or community that the file does not name
5 reactions and 2 genes.

1. glutamine racemase (rxn00417_c0), EC 5.1.1.10, 5.1.1.1
   L-Glutamine ⇌ D-Glutamine  (cytosol)
   Genes: AP012330_1_524 or AP012330_1_700

2. serine racemase (rxn00425_c0), EC 5.1.1.10, 5.1.1.1
   L-Serine ⇌ D-Serine  (cytosol)
   Genes: AP012330_1_524 or AP012330_1_700

3. ornithine racemase (rxn00472_c0), EC 5.1.1.10, 5.1.1.1
   Ornithine ⇌ D-Ornithine  (cytosol)
   Genes: AP012330_1_524 or AP012330_1_700

4. 2-Amino-3-mercaptopropionic acid racemase (rxn00652_c0), EC 5.1.1.10, 5.1.1.1
   L-Cysteine ⇌ D-Cysteine  (cytosol)
   Genes: AP012330_1_524 or AP012330_1_700

5. amino-acid racemase (rxn05955_c0), EC 5.1.1.10, 5.1.1.1
   L-Amino acid ⇌ D-Amino acid  (cytosol)
   Genes: AP012330_1_524 or AP012330_1_700